One subsystem of DF (cumbof/muODE), a genome-scale metabolic model of an organism or community that the file does not name: 25 reactions and 4 genes.

reaction | equation | compartment | EC | gene rule | PMID
(S)-malate:NAD+ oxidoreductase | NAD + L-Malate ⇌ H+ + NADH + Oxaloacetate | cytosol | 1.1.1.37 | - | -
(S)-malate hydro-lyase (fumarate-forming) | L-Malate ⇌ H2O + Fumarate | cytosol | 4.2.1.2 | CP102279_1_140 | -
fumarate reductase | Fumarate + Menaquinol 8 → Succinate + Menaquinone 8 | cytosol | 1.3.5.1 | - | -
fumarate reductase complex (i.e. FRD, involved in anaerobic respiration, repressed in aerobic respiration) | Succinate + Ubiquinone-8 → Fumarate + Ubiquinol-8 | cytosol | 1.3.5.1 | - | -
fumarate reductase | Fumarate + 2-Demethylmenaquinol 8 → Succinate + 2-Demethylmenaquinone 8 | cytosol | 1.3.5.1 | - | -
Succinic dehydrogenase | Succinate + Ubiquinone-6 → Fumarate + Ubiquinol-6 | cytosol | 1.3.5.1 | - | -
fumarate reductase | Fumarate + Menaquinol6 → Succinate + Menaquinone6 | cytosol | 1.3.5.1 | - | -
succinate dehydrogenase (menaquinol 7:0 proton) | Fumarate [cytosol] + mql7 [extracellular space] ⇌ Succinate [cytosol] + Menaquinone 7 [extracellular space] | several | 1.3.5.1 | - | -
succinate dehydrogenase (methylmenaquinol 7: 0proton) | Fumarate [cytosol] + methymenaquinol 7 [extracellular space] → Succinate [cytosol] + methylmenaquinone 7 [extracellular space] | several | 1.3.5.1 | - | -
citrate hydroxymutase | Citrate ⇌ Isocitrate | cytosol | 4.2.1.3 | CP102279_1_2829 | -
Isocitrate:NADP+ oxidoreductase (decarboxylating) | NADP + Isocitrate → CO2 + NADPH + 2-Oxoglutarate | cytosol | 1.1.1.42 | CP102279_1_1527 | -
2-Oxoglutarate dehydrogenase complex | NAD + 2-Oxoglutarate + CoA → CO2 + NADH + Succinyl-CoA | cytosol | 1.8.1.4 | CP102279_1_29 | -
Isocitrate:NADP+ oxidoreductase (decarboxylating) | NADP + Isocitrate ⇌ H+ + NADPH + Oxalosuccinate | cytosol | 1.1.1.42 | CP102279_1_1527 | -
oxalosuccinate carboxy-lyase (2-oxoglutarate-forming) | H+ + Oxalosuccinate → CO2 + 2-Oxoglutarate | cytosol | 1.1.1.42 | CP102279_1_1527 | -
Isocitrate:NADP+ oxidoreductase | NADP + D-threo-Isocitric acid ⇌ H+ + NADPH + Oxalosuccinate | cytosol | 1.1.1.42 | CP102279_1_1527 | -
Isocitrate:NADP+ oxidoreductase | NADP + D-erythro-Isocitric acid ⇌ H+ + NADPH + Oxalosuccinate | cytosol | 1.1.1.42 | CP102279_1_1527 | -
isocitrate hydro-lyase (cis-aconitate-forming) | Isocitrate ⇌ H2O + cis-Aconitate | cytosol | 4.2.1.3 | CP102279_1_2829 | -
citrate hydro-lyase (cis-aconitate-forming) | Citrate ⇌ H2O + cis-Aconitate | cytosol | 4.2.1.3 | CP102279_1_2829 | -
isocitrate hydro-lyase (cis-aconitate-forming) | D-threo-Isocitric acid ⇌ H2O + cis-Aconitate | cytosol | 4.2.1.3 | CP102279_1_2829 | -
isocitrate hydro-lyase (cis-aconitate-forming) | D-erythro-Isocitric acid ⇌ H2O + cis-Aconitate | cytosol | 4.2.1.3 | CP102279_1_2829 | -
3-(3,5-Diiodo-4-hydroxyphenyl)lactate:NAD+ oxidoreductase | NAD + 3-(3,5-Diiodo-4-hydroxyphenyl)lactate ⇌ H+ + NADH + 3,5-Diiodo-4-hydroxyphenylpyruvate | cytosol | 1.1.1.37 | - | -
citrate hydroxymutase | Citrate ⇌ D-threo-Isocitric acid | cytosol | 4.2.1.3 | CP102279_1_2829 | -
Isocitrate:NADP+ oxidoreductase (decarboxylating) | NADP + D-threo-Isocitric acid → CO2 + NADPH + 2-Oxoglutarate | cytosol | 1.1.1.42 | CP102279_1_1527 | -
citrate hydroxymutase | Citrate ⇌ D-erythro-Isocitric acid | cytosol | 4.2.1.3 | CP102279_1_2829 | -
Isocitrate:NADP+ oxidoreductase (decarboxylating) | NADP + D-erythro-Isocitric acid → CO2 + NADPH + 2-Oxoglutarate | cytosol | 1.1.1.42 | CP102279_1_1527 | -

Subsystem: TCA cycle I (prokaryotic)